A KEGG organism pathway
Organism: Mycobacterium tuberculosis Haarlem (Prokaryotes > Bacteria > Actinomycetota > Mycobacterium)
Genes are placed on KEGG's reference pathway by orthology. The organism may not use every step.

## Reactions
- Sedoheptulose 7-phosphate <=> D-glycero-beta-D-manno-Heptose 7-phosphate (R05645, EC 5.3.1.28). Catalysed by D-sedoheptulose 7-phosphate isomerase: TBHG_00113.
- D-glycero-beta-D-manno-Heptose 1,7-bisphosphate => D-glycero-beta-D-manno-Heptose 1-phosphate. D-glycero-beta-D-manno-Heptose 1,7-bisphosphate + H2O <=> D-glycero-beta-D-manno-Heptose 1-phosphate + Orthophosphate (R05647, EC 3.1.3.82). Catalysed by D-glycero-D-manno-heptose 1,7-bisphosphate phosphatase: TBHG_00114.
- Sedoheptulose 7-phosphate <=> D-glycero-alpha-D-manno-Heptose 7-phosphate (R09769, EC 5.3.1.28). Catalysed by D-sedoheptulose 7-phosphate isomerase: TBHG_00113.
- D-glycero-alpha-D-manno-Heptose 7-phosphate => D-glycero-alpha-D-manno-Heptose 1,7-bisphosphate. D-glycero-alpha-D-manno-Heptose 7-phosphate + ATP <=> D-glycero-alpha-D-manno-Heptose 1,7-bisphosphate + ADP (R09770, EC 2.7.1.168). Catalysed by D-glycero-alpha-D-manno-heptose-7-phosphate kinase: TBHG_00115.
- D-glycero-alpha-D-manno-Heptose 1,7-bisphosphate => D-glycero-alpha-D-manno-Heptose 1-phosphate. D-glycero-alpha-D-manno-Heptose 1,7-bisphosphate + H2O <=> D-glycero-alpha-D-manno-Heptose 1-phosphate + Orthophosphate (R09771, EC 3.1.3.83). Catalysed by D-glycero-D-manno-heptose 1,7-bisphosphate phosphatase: TBHG_00114.

Name of this pathway: Lipopolysaccharide biosynthesis - Mycobacterium tuberculosis Haarlem
KEGG pathway mtul00540
Class: Metabolism > Glycan biosynthesis and metabolism

Lipopolysaccharide (LPS) is the major component of the outer membrane of Gram-negative bacteria consisting of three domains: a hydrophobic anchor called lipid A, a non-repeating core oligosaccharide (OS) and a repetitive glycan polymer called O-antigen or O-polysaccharide (O-PS). The enzymes for the biosynthesis of lipid A are well conserved among Gram-negative bacterial species. The core OS connecting lipid A with O-antigen is divided into inner and outer parts. Five core types, K-12 and R1-R4, are identified in Escherichia coli, with the common inner part composed of Kdo (ketodeoxyoctulosonic acid) and Hep (heptose) residues and the outer part made of various sugar residues. O-antigen is the most variable part used for serotyping of pathogenic Escherichia coli, where about 170 types are known. All three domains are involved in toxicity, pathogenicity, antimicrobial resistance and other activities.
